PS_DRAM_gapfilled_D-Glucose (NJPBioInfoProjects/bf768_final_project_psimiae_database): Fatty Acid Degradation
Organism: an organism or community that the file does not name
11 reactions and 11 genes.
The model file names no subsystems; reactions are grouped by the subsystem or pathway that their identifiers have in BiGG, VMH, KEGG or MetaCyc, so a group may be only a fragment of its pathway.

- (S)-3-Hydroxybutyryl-CoA -> H2O + Crotonyl-CoA in the cytosol. (S)-3-Hydroxybutanoyl-CoA hydro-lyase (EC 4.2.1.55, 4.2.1.17, 4.2.1.-), encoded by (GCF_000698265.1_ASM69826v1_genomic.fna_assembly_NZ_CP007637.1_2739_CDS and GCF_000698265.1_ASM69826v1_genomic.fna_assembly_NZ_CP007637.1_2741_CDS and GCF_000698265.1_ASM69826v1_genomic.fna_assembly_NZ_CP007637.1_2547_CDS) or (GCF_000698265.1_ASM69826v1_genomic.fna_assembly_NZ_CP007637.1_1491_CDS and GCF_000698265.1_ASM69826v1_genomic.fna_assembly_NZ_CP007637.1_4193_CDS). Rhea 26561; KEGG R03026; MetaNetX MNXR97883.
- Crotonyl-CoA + FADH2 -> FAD + H+ + Butyryl-CoA in the cytosol. Butanoyl-CoA:oxygen 2-oxidoreductase (EC 1.3.99.3, 1.3.99.2, 1.3.3.6, 1.3.8.1, 1.3.99.-), encoded by (GCF_000698265.1_ASM69826v1_genomic.fna_assembly_NZ_CP007637.1_809_CDS and GCF_000698265.1_ASM69826v1_genomic.fna_assembly_NZ_CP007637.1_3366_CDS and GCF_000698265.1_ASM69826v1_genomic.fna_assembly_NZ_CP007637.1_2104_CDS) or (GCF_000698265.1_ASM69826v1_genomic.fna_assembly_NZ_CP007637.1_2740_CDS and GCF_000698265.1_ASM69826v1_genomic.fna_assembly_NZ_CP007637.1_2742_CDS). Rhea 24007, 24006; KEGG R01175; MetaNetX MNXR95302.
- FAD + H+ + Octanoyl-CoA <-> FADH2 + (2E)-Octenoyl-CoA in the cytosol. Octanoyl-CoA:oxygen 2-oxidoreductase (EC 1.3.99.3, 1.3.99.13, 1.3.3.6, 1.3.99.-), encoded by GCF_000698265.1_ASM69826v1_genomic.fna_assembly_NZ_CP007637.1_809_CDS and GCF_000698265.1_ASM69826v1_genomic.fna_assembly_NZ_CP007637.1_3366_CDS and GCF_000698265.1_ASM69826v1_genomic.fna_assembly_NZ_CP007637.1_2104_CDS. Rhea 30946; KEGG R03777; MetaNetX MNXR95304.
- NAD + (S)-3-Hydroxybutyryl-CoA <-> NADH + H+ + Acetoacetyl-CoA in the cytosol. (S)-3-Hydroxybutanoyl-CoA:NAD+ oxidoreductase (EC 1.1.1.35, 1.1.1.211), encoded by GCF_000698265.1_ASM69826v1_genomic.fna_assembly_NZ_CP007637.1_2739_CDS and GCF_000698265.1_ASM69826v1_genomic.fna_assembly_NZ_CP007637.1_2741_CDS and GCF_000698265.1_ASM69826v1_genomic.fna_assembly_NZ_CP007637.1_2547_CDS. Rhea 30802; KEGG R01975; MetaNetX MNXR100541.
- FAD + H+ + Lauroyl-CoA <-> FADH2 + (2E)-Dodecenoyl-CoA in the cytosol. Lauroyl-CoA:(acceptor) 2,3-oxidoreductase (EC 1.3.99.3, 1.3.99.13, 1.3.3.6, 1.3.99.-), encoded by GCF_000698265.1_ASM69826v1_genomic.fna_assembly_NZ_CP007637.1_809_CDS and GCF_000698265.1_ASM69826v1_genomic.fna_assembly_NZ_CP007637.1_3366_CDS and GCF_000698265.1_ASM69826v1_genomic.fna_assembly_NZ_CP007637.1_2104_CDS. Rhea 31042; KEGG R03857; MetaNetX MNXR95299.
- FAD + H+ + Decanoyl-CoA <-> FADH2 + (2E)-Decenoyl-CoA in the cytosol. Decanoyl-CoA:(acceptor) 2,3-oxidoreductase (EC 1.3.99.3, 1.3.99.13, 1.3.3.6, 1.3.99.-), encoded by GCF_000698265.1_ASM69826v1_genomic.fna_assembly_NZ_CP007637.1_809_CDS and GCF_000698265.1_ASM69826v1_genomic.fna_assembly_NZ_CP007637.1_3366_CDS and GCF_000698265.1_ASM69826v1_genomic.fna_assembly_NZ_CP007637.1_2104_CDS. Rhea 28357; KEGG R04754; MetaNetX MNXR109095.
- FAD + H+ + Glutaryl-CoA -> CO2 + Crotonyl-CoA + FADH2 in the cytosol. Glutaryl-CoA:(acceptor) 2,3-oxidoreductase (decarboxylating) (EC 1.3.99.7), encoded by GCF_000698265.1_ASM69826v1_genomic.fna_assembly_NZ_CP007637.1_114_CDS. Rhea 13392, 30850; KEGG R02487; MetaNetX MNXR100293.
- FAD + H+ + Myristoyl-CoA <-> FADH2 + (2E)-Tetradecenoyl-CoA in the cytosol. Tetradecanoyl-CoA:(acceptor) 2,3-oxidoreductase (EC 1.3.99.3, 1.3.99.13, 1.3.3.6, 1.3.99.-), encoded by GCF_000698265.1_ASM69826v1_genomic.fna_assembly_NZ_CP007637.1_809_CDS and GCF_000698265.1_ASM69826v1_genomic.fna_assembly_NZ_CP007637.1_3366_CDS and GCF_000698265.1_ASM69826v1_genomic.fna_assembly_NZ_CP007637.1_2104_CDS. Rhea 28361; KEGG R03990; MetaNetX MNXR95300.
- FAD + H+ + Palmitoyl-CoA <-> FADH2 + (2E)-Hexadecenoyl-CoA in the cytosol. Palmitoyl-CoA:oxygen 2-oxidoreductase (EC 1.3.99.3, 1.3.8.9, 1.3.3.6, 1.3.99.13, 1.3.99.-), encoded by GCF_000698265.1_ASM69826v1_genomic.fna_assembly_NZ_CP007637.1_809_CDS and GCF_000698265.1_ASM69826v1_genomic.fna_assembly_NZ_CP007637.1_3366_CDS and GCF_000698265.1_ASM69826v1_genomic.fna_assembly_NZ_CP007637.1_2104_CDS. Rhea 30750; KEGG R01279; MetaNetX MNXR95301.
- FAD + H+ + Hexanoyl-CoA <-> FADH2 + (2E)-Hexenoyl-CoA in the cytosol. Hexanoyl-CoA:(acceptor) 2,3-oxidoreductase (EC 1.3.99.3, 1.3.3.6, 1.3.99.13, 1.3.8.1, 1.3.99.-), encoded by GCF_000698265.1_ASM69826v1_genomic.fna_assembly_NZ_CP007637.1_809_CDS and GCF_000698265.1_ASM69826v1_genomic.fna_assembly_NZ_CP007637.1_3366_CDS and GCF_000698265.1_ASM69826v1_genomic.fna_assembly_NZ_CP007637.1_2104_CDS. Rhea 31210; KEGG R04751; MetaNetX MNXR109093.
- 2 Acetyl-CoA -> Acetoacetyl-CoA + CoA in the cytosol. Acetyl-CoA:acetyl-CoA C-acetyltransferase (EC 2.3.1.9), no gene assigned. Rhea 21039; KEGG R00238; MetaNetX MNXR95194.

Genes: GCF_000698265.1_ASM69826v1_genomic.fna_assembly_NZ_CP007637.1_2739_CDS, GCF_000698265.1_ASM69826v1_genomic.fna_assembly_NZ_CP007637.1_2741_CDS, GCF_000698265.1_ASM69826v1_genomic.fna_assembly_NZ_CP007637.1_2547_CDS, GCF_000698265.1_ASM69826v1_genomic.fna_assembly_NZ_CP007637.1_1491_CDS, GCF_000698265.1_ASM69826v1_genomic.fna_assembly_NZ_CP007637.1_4193_CDS, GCF_000698265.1_ASM69826v1_genomic.fna_assembly_NZ_CP007637.1_809_CDS, GCF_000698265.1_ASM69826v1_genomic.fna_assembly_NZ_CP007637.1_3366_CDS, GCF_000698265.1_ASM69826v1_genomic.fna_assembly_NZ_CP007637.1_2104_CDS, GCF_000698265.1_ASM69826v1_genomic.fna_assembly_NZ_CP007637.1_114_CDS, GCF_000698265.1_ASM69826v1_genomic.fna_assembly_NZ_CP007637.1_2740_CDS, GCF_000698265.1_ASM69826v1_genomic.fna_assembly_NZ_CP007637.1_2742_CDS